Peptide metabolism in Citrobacter freundii ATCC 8090
Subsystem of AGORA2 Citrobacter freundii ATCC 8090, a genome-scale metabolic model of Citrobacter freundii ATCC 8090, version 2.01. It holds 18 reactions and 9 genes.

1. Hydrolysis of L-alanyl-L-aspartate (ALAASP1c), EC 3.4.11.23
   L-alanyl-L-aspartate + H2O <-> L-alanine + L-aspartate  (cytosol)
   Genes: ((g.23271.CDS.1368)) or ((g.23271.CDS.2458)) or ((g.23271.CDS.2798)) or ((g.23271.CDS.803)) or ((g.23271.CDS.2549)) or ((g.23271.CDS.1209)) or ((g.23271.CDS.2444)) or ((g.23271.CDS.1209 or g.23271.CDS.3446 or g.23271.CDS.2673))

2. Hydrolysis of L-alanyl-L-glutamine (ALAGLN1c), EC 3.4.11.23
   L-alanyl-L-glutamine + H2O <-> L-alanine + L-glutamine  (cytosol)
   Genes: ((g.23271.CDS.1368)) or ((g.23271.CDS.2458)) or ((g.23271.CDS.2798)) or ((g.23271.CDS.803)) or ((g.23271.CDS.2549)) or ((g.23271.CDS.1209)) or ((g.23271.CDS.2444)) or ((g.23271.CDS.3446 or g.23271.CDS.2673 or g.23271.CDS.1209))

3. Hydrolysis of L-alanyl-L-glutamate (ALAGLU1c), EC 3.4.11.23
   L-alanyl-L-glutamate + H2O <-> L-alanine + L-glutamate  (cytosol)
   Genes: ((g.23271.CDS.1368)) or ((g.23271.CDS.2458)) or ((g.23271.CDS.2798)) or ((g.23271.CDS.803)) or ((g.23271.CDS.2549)) or ((g.23271.CDS.1209)) or ((g.23271.CDS.2444)) or ((g.23271.CDS.3446 or g.23271.CDS.2673 or g.23271.CDS.1209))

4. Hydrolysis of L-alanylglycine (ALAGLY1c), EC 3.4.11.23
   L-alanylglycine + H2O <-> L-alanine + Glycine  (cytosol)
   Genes: ((g.23271.CDS.1368)) or ((g.23271.CDS.2458)) or ((g.23271.CDS.2798)) or ((g.23271.CDS.803)) or ((g.23271.CDS.2549)) or ((g.23271.CDS.1209)) or ((g.23271.CDS.2444)) or ((g.23271.CDS.2673 or g.23271.CDS.3446 or g.23271.CDS.1209))

5. Hydrolysis of L-alanyl-L-histidine (ALAHIS1c), EC 3.4.11.23
   L-alanyl-L-histidine + H2O <-> L-alanine + L-histidine  (cytosol)
   Genes: ((g.23271.CDS.1368)) or ((g.23271.CDS.2458)) or ((g.23271.CDS.2798)) or ((g.23271.CDS.803)) or ((g.23271.CDS.2549)) or ((g.23271.CDS.1209)) or ((g.23271.CDS.2444)) or ((g.23271.CDS.3446 or g.23271.CDS.2673 or g.23271.CDS.1209))

6. Hydrolysis of L-alanyl-L-leucine (ALALEU1c), EC 3.4.11.23
   L-alanyl-L-leucine + H2O <-> L-alanine + L-leucine  (cytosol)
   Genes: ((g.23271.CDS.1368)) or ((g.23271.CDS.2458)) or ((g.23271.CDS.2798)) or ((g.23271.CDS.803)) or ((g.23271.CDS.2549)) or ((g.23271.CDS.1209)) or ((g.23271.CDS.2444)) or ((g.23271.CDS.2673 or g.23271.CDS.3446 or g.23271.CDS.1209))

7. Hydrolysis of L-alanyl-L-threonine (ALATHR1c), EC 3.4.11.23
   L-alanyl-L-threonine + H2O <-> L-alanine + L-threonine  (cytosol)
   Genes: ((g.23271.CDS.1368)) or ((g.23271.CDS.2458)) or ((g.23271.CDS.2798)) or ((g.23271.CDS.803)) or ((g.23271.CDS.2549)) or ((g.23271.CDS.1209)) or ((g.23271.CDS.2444)) or ((g.23271.CDS.1209 or g.23271.CDS.3446 or g.23271.CDS.2673))

8. Hydrolysis of L-methionyl-L-alanine (METALA1c), EC 3.4.11.23
   H2O + L-methionyl-L-alanine <-> L-alanine + L-methionine  (cytosol)
   Genes: ((g.23271.CDS.1368)) or ((g.23271.CDS.2458)) or ((g.23271.CDS.2798)) or ((g.23271.CDS.803)) or ((g.23271.CDS.2549)) or ((g.23271.CDS.1209)) or ((g.23271.CDS.2444)) or ((g.23271.CDS.1209 or g.23271.CDS.3446 or g.23271.CDS.2673))

9. Hydrolysis of Glycyl-L-methionine (GLYMET1c), EC 3.4.11.23
   Glycyl-L-methionine + H2O <-> Glycine + L-methionine  (cytosol)
   Genes: ((g.23271.CDS.1368)) or ((g.23271.CDS.2458)) or ((g.23271.CDS.2798)) or ((g.23271.CDS.803)) or ((g.23271.CDS.2549)) or ((g.23271.CDS.1209)) or ((g.23271.CDS.2444)) or ((g.23271.CDS.2673 or g.23271.CDS.3446 or g.23271.CDS.1209))

10. Hydrolysis of Glycyl-L-asparagine (GLYASN1c), EC 3.4.11.23
   Glycyl-L-asparagine + H2O <-> L-asparagine + Glycine  (cytosol)
   Genes: ((g.23271.CDS.1368)) or ((g.23271.CDS.2458)) or ((g.23271.CDS.2798)) or ((g.23271.CDS.803)) or ((g.23271.CDS.2549)) or ((g.23271.CDS.1209)) or ((g.23271.CDS.2444)) or ((g.23271.CDS.1209 or g.23271.CDS.2673 or g.23271.CDS.3446))

11. Hydrolysis of Glycyl-L-aspartate (GLYASP1c), EC 3.4.11.23
   Glycyl-L-aspartate + H2O <-> L-aspartate + Glycine  (cytosol)
   Genes: ((g.23271.CDS.1368)) or ((g.23271.CDS.2458)) or ((g.23271.CDS.2798)) or ((g.23271.CDS.803)) or ((g.23271.CDS.2549)) or ((g.23271.CDS.1209)) or ((g.23271.CDS.2444)) or ((g.23271.CDS.1209 or g.23271.CDS.2673 or g.23271.CDS.3446))

12. Hydrolysis of Glycyl-L-glutamine (GLYGLN1c), EC 3.4.11.23
   Glycyl-L-glutamine + H2O <-> L-glutamine + Glycine  (cytosol)
   Genes: ((g.23271.CDS.1368)) or ((g.23271.CDS.2458)) or ((g.23271.CDS.2798)) or ((g.23271.CDS.803)) or ((g.23271.CDS.2549)) or ((g.23271.CDS.1209)) or ((g.23271.CDS.2444)) or ((g.23271.CDS.2673 or g.23271.CDS.3446 or g.23271.CDS.1209))

13. Hydrolysis of Glycyl-L-glutamate (GLYGLU1c), EC 3.4.11.23
   Glycyl-L-glutamate + H2O <-> L-glutamate + Glycine  (cytosol)
   Genes: ((g.23271.CDS.1368)) or ((g.23271.CDS.2458)) or ((g.23271.CDS.2798)) or ((g.23271.CDS.803)) or ((g.23271.CDS.2549)) or ((g.23271.CDS.1209)) or ((g.23271.CDS.2444)) or ((g.23271.CDS.2673 or g.23271.CDS.3446 or g.23271.CDS.1209))

14. Hydrolysis of Glycylleucine (GLYLEUHYDROc), EC 3.4.11.2
   Glycylleucine + H2O <-> Glycine + L-leucine  (cytosol)
   Genes: ((g.23271.CDS.1368)) or ((g.23271.CDS.2458)) or ((g.23271.CDS.2798)) or ((g.23271.CDS.803)) or ((g.23271.CDS.2549)) or ((g.23271.CDS.1209)) or ((g.23271.CDS.2444)) or ((g.23271.CDS.3446 or g.23271.CDS.2673 or g.23271.CDS.1209))

15. Hydrolysis of Glycylphenylalanine (GLYPHEHYc), EC 3.4.11.2
   Glycylphenylalanine + H2O <-> Glycine + L-phenylalanine  (cytosol)
   Genes: ((g.23271.CDS.1368)) or ((g.23271.CDS.2458)) or ((g.23271.CDS.2798)) or ((g.23271.CDS.803)) or ((g.23271.CDS.2549)) or ((g.23271.CDS.1209)) or ((g.23271.CDS.2444)) or ((g.23271.CDS.2673 or g.23271.CDS.3446 or g.23271.CDS.1209))

16. Hydrolysis of Prolylglycine (GLYPROPRO1c), EC 3.4.13.18
   Glycylproline + H2O <-> Glycine + L-proline  (cytosol)
   Genes: ((g.23271.CDS.1368)) or ((g.23271.CDS.2458)) or ((g.23271.CDS.2798)) or ((g.23271.CDS.803)) or ((g.23271.CDS.2549)) or ((g.23271.CDS.1209)) or ((g.23271.CDS.2444)) or ((g.23271.CDS.1209 or g.23271.CDS.2673 or g.23271.CDS.3446))

17. Hydrolysis of Glycyl-L-tyrosine (GLYTYR1c), EC 3.4.11.23
   Glycyl-L-tyrosine + H2O <-> Glycine + L-tyrosine  (cytosol)
   Genes: ((g.23271.CDS.1368)) or ((g.23271.CDS.2458)) or ((g.23271.CDS.2798)) or ((g.23271.CDS.803)) or ((g.23271.CDS.2549)) or ((g.23271.CDS.1209)) or ((g.23271.CDS.2444)) or ((g.23271.CDS.2673 or g.23271.CDS.3446 or g.23271.CDS.1209))

18. Gly-Cys aminopeptidase (AMPTASEGC)
   Gly-Cys + H2O -> L-cysteine + Glycine  (cytosol)
   Genes: ((g.23271.CDS.1368)) or ((g.23271.CDS.2458)) or ((g.23271.CDS.2798)) or ((g.23271.CDS.803)) or ((g.23271.CDS.2549)) or ((g.23271.CDS.1209)) or ((g.23271.CDS.2444)) or ((g.23271.CDS.1209 or g.23271.CDS.2673 or g.23271.CDS.3446))

Genes: g.23271.CDS.1368, g.23271.CDS.2458, g.23271.CDS.2798, g.23271.CDS.803, g.23271.CDS.2549, g.23271.CDS.1209, g.23271.CDS.2444, g.23271.CDS.3446, g.23271.CDS.2673